Riboflavin metabolism in an organism or community that the file does not name
Subsystem of SRR9220655.asm1 (Gibbons-Lab/2021_microbiome_course_data), a genome-scale metabolic model of an organism or community that the file does not name. It holds 3 reactions and 5 genes.
The model file names no subsystems; reactions are grouped by the subsystem or pathway that their identifiers have in BiGG, VMH, KEGG or MetaCyc, so a group may be only a fragment of its pathway.

- FMN C17H19N4O9P + H2O -> Phosphate + Riboflavin C17H20N4O6 in the cytosol. Acid phosphatase (FMN) (EC 3.1.3.102, 3.1.3.2), encoded by k141_26_233 or k141_36_22 or k141_36_64.
- GTP + 3 H2O -> 2 5 Diamino 6 hydroxy 4 5 phosphoribosylamino pyrimidine + Formate + 2 H+ + Diphosphate in the cytosol. GTP cyclohydrolase II, encoded by k141_1_51.
- 2 5 Diamino 6 hydroxy 4 5 phosphoribosylamino pyrimidine + H2O + H+ -> 5-Amino-6-(5'-phosphoribosylamino)uracil + Ammonium in the cytosol. Diaminohydroxyphosphoribosylaminopyrimidine deaminase, encoded by k141_1_49.

Genes: k141_26_233, k141_36_22, k141_36_64, k141_1_49, k141_1_51